AGORA2 Staphylococcus epidermidis VCU109: Drug metabolism
Organism: Staphylococcus epidermidis VCU109
7 reactions and 4 genes.

1. 5-aminosalicylic acid acetylation (AC5ASAe)
   5-Aminosalicylic Acid (Mesalamine) [extracellular space] + Acetyl-CoA [cytosol] -> N-Acetyl-5-Aminosalicylic Acid [extracellular space] + Coenzyme A [cytosol]
   Genes: 904330.3.2060_49.peg

2. Glycerone Phosphate Phosphohydrolase (Fostamatinib) (ALKP_R788e)
   O2 [extracellular space] + R788 (Fostamatinib) [extracellular space] -> Carbon dioxide [extracellular space] + proton [cytosol] + hydrogenphosphate [cytosol] + R406 [extracellular space]
   Genes: 904330.3.376.peg

3. Chloramphenicol Microbiota nitroreduction (CAP_NR)
   Chloramphenicol + proton + Nicotinamide adenine dinucleotide phosphate - reduced <-> Water + Nicotinamide adenine dinucleotide phosphate + Nitrosochloramphenicol  (cytosol)
   Genes: 904330.3.1928.peg

4. Clonazepam Microbiota nitroreduction (CZP_NR)
   Clonazepam + 3 proton + 3 Nicotinamide adenine dinucleotide phosphate - reduced <-> 7-Aminoclonazepam + 2 Water + 3 Nicotinamide adenine dinucleotide phosphate  (cytosol)
   Genes: 904330.3.1928.peg

5. Cytidine Deaminase (Gemcitabine) (DFDCYTDD)
   Gemcitabine + Water + proton -> 2,2-Difluorodeoxyuridine + Ammonium  (cytosol)
   Genes: 904330.3.1182.peg

6. 5-aminosalicylic acid acetylation (ISNZDAe)
   Acetyl-CoA [cytosol] + Isoniazid [extracellular space] <-> N-Acetylisoniazid [extracellular space] + Coenzyme A [cytosol]
   Genes: 904330.3.2060_49.peg

7. Nitrazepam Microbiota nitroreduction (NZP_NR)
   3 proton + 3 Nicotinamide adenine dinucleotide phosphate - reduced + Nitrazepam, Benzalin, Neozepam <-> 7-Amino Nitrozepam + 2 Water + 3 Nicotinamide adenine dinucleotide phosphate  (cytosol)
   Genes: 904330.3.1928.peg

Genes: 904330.3.2060_49.peg, 904330.3.376.peg, 904330.3.1928.peg, 904330.3.1182.peg